Lactobacillus plantarum strain LZ227 (Tjmoutinho/Lactobacillus): Taurine and hypotaurine metabolism
Organism: Lactiplantibacillus plantarum
3 reactions and 5 genes.
The model file names no subsystems; reactions are grouped by the subsystem or pathway that their identifiers have in BiGG, VMH, KEGG or MetaCyc, so a group may be only a fragment of its pathway.

reaction | equation | compartment | EC | gene rule | PMID
ATP:acetate phosphotransferase | ATP + Acetate <-> ADP + Acetylphosphate | cytosol | 2.7.2.1, 2.7.2.15 | 1590_._266_._peg_._2163 or 1590_._266_._peg_._2253 or 1590_._266_._peg_._503 | -
acetyl-CoA:phosphate acetyltransferase | Phosphate + Acetyl-CoA <-> CoA + Acetylphosphate | cytosol | 2.3.1.8 | 1590_._266_._peg_._1804 | -
L-arginine:taurine amidinotransferase | L-Arginine + Taurine <-> Ornithine + Taurocyamine | cytosol | 2.1.4.1 | 1590_._266_._peg_._2530 | -